Transport [erm, er] in an organism or community that the file does not name
Subsystem of tarmodel2 (hongzhonglu/AlphaGEM), a genome-scale metabolic model of an organism or community that the file does not name. It holds 5 reactions and 2 genes.

1. lignoceric acid transport, ER membrane-ER (r_3937)
   lignoceric acid [erm] <-> lignoceric acid [er]

2. cerotic acid transport, ER membrane-ER (r_3938)
   cerotic acid [erm] <-> cerotic acid [er]

3. ergosterol transport, ER-ER membrane (r_3939)
   ergosterol [er] <-> ergosterol [erm]

4. phosphate transport, ER-ER membrane (r_3940)
   phosphate [er] -> phosphate [erm]

5. Probable ATP-dependent permease (r_4174)
   cholesterol [er] <-> cholesterol [erm]
   Genes: Q5A0X6 or A0A1D8PT53
   Note: added after new annotation (PR #142)

Genes: Q5A0X6, A0A1D8PT53